Eicosanoid metabolism in Homo sapiens (part 2 of 2)
Subsystem of recon3d_qflux_pre190612 (kemplab/FBA-pipeline), a genome-scale metabolic model of Homo sapiens. It holds 284 reactions and 97 genes.

reaction | equation | compartment | EC | gene rule | PMID
RE3573X: 3-Hydroxyacyl Coenzyme A Dehydrogenase | H+ + NADH + 16,18-Oxo-18 Coenzyme A-Dinor-Lte4 ⇌ NAD+ + 16(S)-Hydroxy-18-Oxo-18 Coenzyme A-Lte4 | peroxisome | 1.1.1.35 | (EHHADH) or (HSD17B4) | -
RE3011M: Alcohol Dehydrogenase | NAD+ + W-Hydroxyl Leukotriene B4 ⇌ H+ + NADH + 20-Oxo-Leukotriene B4 | mitochondrion | 1.1.1.1 | ADHFE1 | -
RE3012M: Aldehyde Dehydrogenase (NAD+) | H2O + NAD+ + 20-Oxo-Leukotriene B4 ⇌ 2 H+ + NADH + W-Carboxy Leukotriene B4 | mitochondrion | 1.2.1.3 | (ALDH2) or (ALDH1B1) or (ALDH7A1) | -
RE3562M: Long-Chain-Fatty-Acid- Coenzyme A Ligase | CoA + ATP + W-Carboxy Leukotriene B4 ⇌ AMP + Diphosphate + 20 Coenzyme A-20-Oxo-Leukotriene B4 | mitochondrion | 6.2.1.3 | (ACSL1) or (ACSL3) or (ACSL4) or (ACSL6) or (ACSL5) | -
RE3561M: Acyl Coenzyme A Oxidase | Oxygen + 20 Coenzyme A-20-Oxo-Leukotriene B4 → Hydrogen Peroxide + 18E-20-Oxo-20 Coenzyme A-Ltb4 | mitochondrion | 1.3.3.6 | ACOX1 | -
RE3563M: Enoyl Coenzyme A Hydratase | H2O + 18E-20-Oxo-20 Coenzyme A-Ltb4 ⇌ 20 Coenzyme A-20-Oxo-18R-Hydroxyleucotriene B4 | mitochondrion | 4.2.1.17 | (ECHS1) or (EHHADH) or (HADHA) or (HADHB) | -
RE3564M: 3-Hydroxyacyl Coenzyme A Dehydrogenase | NAD+ + 20 Coenzyme A-20-Oxo-18R-Hydroxyleucotriene B4 ⇌ H+ + NADH + 18,20-Dioxo-20 Coenzyme A-Leukotriene B4 | mitochondrion | 1.1.1.35 | (EHHADH) or (HSD17B10) or (HADH) or (HSD17B4) | -
RE3597M: Carbonyl Reductase (NADPH) | H+ + NADPH + W-Carboxy Leukotriene B4 ⇌ NADP+ + 20-COOH-10,11-Dihydro-Leukotriene B4 | mitochondrion | 1.1.1.184 | DHRS4 | -
RE3012C: Aldehyde Dehydrogenase (NAD+) | H2O + NAD+ + 20-Oxo-Leukotriene B4 ⇌ 2 H+ + NADH + W-Carboxy Leukotriene B4 | cytosol | 1.2.1.3 | (ALDH3A1) or (ALDH9A1) | -
RE3562C: Long-Chain-Fatty-Acid- Coenzyme A Ligase | ATP + CoA + W-Carboxy Leukotriene B4 ⇌ AMP + Diphosphate + 20 Coenzyme A-20-Oxo-Leukotriene B4 | cytosol | 6.2.1.3 | ACSL6 | -
RE3014C: Leukotriene-B4 20-Monooxygenase | Oxygen + H+ + NADPH + W-Hydroxyl Leukotriene B4 → H2O + NADP+ + 20-Dihydroxyleukotriene B4 | cytosol | 1.14.13.30 | - | -
RE3015C: Leukotriene-B4 20-Monooxygenase | Oxygen + H+ + NADPH + 20-Dihydroxyleukotriene B4 → H2O + NADP+ + 20-Trihydroxy-Leukotriene-B4 | cytosol | 1.14.13.30 | - | -
RE3307C: Carbonyl Reductase (NADPH) | NADP+ + 6-Trans-Leukotriene B4 (5S,12R-Dihydroxy-6E,8E,10E,14Z-Eicosatetraenoic Acid) ⇌ H+ + NADPH + 5-Oxo-6-Trans-Leukotriene B4 | cytosol | 1.1.1.184 | (CBR1) or (CBR3) | -
RE3307M: Carbonyl Reductase (NADPH) | NADP+ + 6E-12-Epi-Leukotriene B4 (5S,12S-Dihydroxy-6E,8E,10E,14Z-Eicosatetraenoic Acid) ⇌ H+ + NADPH + 5-Oxo-6E-12-Epi-Leukotriene B4 | mitochondrion | 1.1.1.184 | DHRS4 | -
RE3308M: Unspecific Monooxygenase | H+ + NADPH + 5-Oxo-6E-12-Epi-Leukotriene B4 ⇌ NADP+ + 6,7-Dihydro-5-Oxo-12-Epi-Leukotriene B | mitochondrion | 1.14.14.1 | - | -
RE3335M: Long-Chain-Fatty-Acid- Coenzyme A Ligase | CoA + ATP + 6,7-Dihydro-5-Oxo-12-Epi-Leukotriene B ⇌ AMP + Diphosphate + 5-Oxo-12(R)-Hydroxy-Eicosa-8E,10E,14Z-Trienoyl Coenzyme A | mitochondrion | 6.2.1.3 | (ACSL1) or (ACSL3) or (ACSL4) or (ACSL6) or (ACSL5) | -
RE3334M: Acyl Coenzyme A Oxidase | Oxygen + 5-Oxo-12(R)-Hydroxy-Eicosa-8E,10E,14Z-Trienoyl Coenzyme A → Hydrogen Peroxide + 5-Oxo-12(R)-Hydroxy-Eicosa-2E,8E,10E,14Z-Tetraenoyl Coenzyme A | mitochondrion | 1.3.3.6 | ACOX1 | -
RE3337M: Enoyl Coenzyme A Hydratase | H2O + 5-Oxo-12(R)-Hydroxy-Eicosa-2E,8E,10E,14Z-Tetraenoyl Coenzyme A ⇌ 3(S),12(R)-Dihydroxy-5-Oxo-Eicosa-8E,10E,14Z-Trienoyl Coenzyme A | mitochondrion | 4.2.1.17 | (ECHS1) or (EHHADH) or (HADHA) or (HADHB) | -
RE3338M: 3-Hydroxyacyl Coenzyme A Dehydrogenase | NAD+ + 3(S),12(R)-Dihydroxy-5-Oxo-Eicosa-8E,10E,14Z-Trienoyl Coenzyme A ⇌ H+ + NADH + 3,5-Dioxo-12(R)-Hydroxy-Eicosa-8E,10E,14Z-Trienoyl Coenzyme A | mitochondrion | 1.1.1.35 | (EHHADH) or (HSD17B10) or (HADH) or (HSD17B4) | -
RE3345M: Long-Chain-Fatty-Acid- Coenzyme A Ligase | CoA + ATP + 6,7-Dihydro-5-Oxo-12-Epi-Leukotriene B ⇌ AMP + Diphosphate + 5-Oxo-12(S)-Hydroxy-Eicosa-8E,10E,14Z-Trienoyl Coenzyme A | mitochondrion | 6.2.1.3 | (ACSL1) or (ACSL3) or (ACSL4) or (ACSL6) or (ACSL5) | -
RE3341M: Acyl Coenzyme A Oxidase | Oxygen + 5-Oxo-12(S)-Hydroxy-Eicosa-8E,10E,14Z-Trienoyl Coenzyme A → Hydrogen Peroxide + 5-Oxo-12(S)-Hydroxy-Eicosa-2E,8E,10E,14Z-Tetraenoyl Coenzyme A | mitochondrion | 1.3.3.6 | ACOX1 | -
RE3344M: Enoyl Coenzyme A Hydratase | H2O + 5-Oxo-12(S)-Hydroxy-Eicosa-2E,8E,10E,14Z-Tetraenoyl Coenzyme A ⇌ 3(S),12(S)-Dihydroxy-5-Oxo-Eicosa-8E,10E,14Z-Trienoyl Coenzyme A | mitochondrion | 4.2.1.17 | (ECHS1) or (EHHADH) or (HADHA) or (HADHB) | -
RE3340M: 3-Hydroxyacyl Coenzyme A Dehydrogenase | NAD+ + 3(S),12(S)-Dihydroxy-5-Oxo-Eicosa-8E,10E,14Z-Trienoyl Coenzyme A ⇌ H+ + NADH + 3,5-Dioxo-12(S)-Hydroxy-Eicosa-8E,10E,14Z-Trienoyl Coenzyme A | mitochondrion | 1.1.1.35 | (EHHADH) or (HSD17B10) or (HADH) or (HSD17B4) | -
RE3307X: Carbonyl Reductase (NADPH) | NADP+ + 6E-12-Epi-Leukotriene B4 (5S,12S-Dihydroxy-6E,8E,10E,14Z-Eicosatetraenoic Acid) ⇌ H+ + NADPH + 5-Oxo-6E-12-Epi-Leukotriene B4 | peroxisome | 1.1.1.184 | DHRS4 | -
RE3308X: Unspecific Monooxygenase | H+ + NADPH + 5-Oxo-6E-12-Epi-Leukotriene B4 ⇌ NADP+ + 6,7-Dihydro-5-Oxo-12-Epi-Leukotriene B | peroxisome | 1.14.14.1 | - | -
RE3335X: Long-Chain-Fatty-Acid- Coenzyme A Ligase | CoA + ATP + 6,7-Dihydro-5-Oxo-12-Epi-Leukotriene B ⇌ AMP + Diphosphate + 5-Oxo-12(R)-Hydroxy-Eicosa-8E,10E,14Z-Trienoyl Coenzyme A | peroxisome | 6.2.1.3 | (SLC27A2) or (ACSL1) or (ACSL3) or (ACSL4) or (ACSL6) or (ACSL5) | -
RE3334X: Acyl Coenzyme A Oxidase | Oxygen + 5-Oxo-12(R)-Hydroxy-Eicosa-8E,10E,14Z-Trienoyl Coenzyme A → Hydrogen Peroxide + 5-Oxo-12(R)-Hydroxy-Eicosa-2E,8E,10E,14Z-Tetraenoyl Coenzyme A | peroxisome | 1.3.3.6 | (ACAA1) or (ACOX1) or (ACOX2) or (ACOX3) | -
RE3337X: Enoyl Coenzyme A Hydratase | H2O + 5-Oxo-12(R)-Hydroxy-Eicosa-2E,8E,10E,14Z-Tetraenoyl Coenzyme A ⇌ 3(S),12(R)-Dihydroxy-5-Oxo-Eicosa-8E,10E,14Z-Trienoyl Coenzyme A | peroxisome | 4.2.1.17 | EHHADH | -
RE3338X: 3-Hydroxyacyl Coenzyme A Dehydrogenase | NAD+ + 3(S),12(R)-Dihydroxy-5-Oxo-Eicosa-8E,10E,14Z-Trienoyl Coenzyme A ⇌ H+ + NADH + 3,5-Dioxo-12(R)-Hydroxy-Eicosa-8E,10E,14Z-Trienoyl Coenzyme A | peroxisome | 1.1.1.35 | (EHHADH) or (HSD17B4) | -
RE3345X: Long-Chain-Fatty-Acid- Coenzyme A Ligase | CoA + ATP + 6,7-Dihydro-5-Oxo-12-Epi-Leukotriene B ⇌ AMP + Diphosphate + 5-Oxo-12(S)-Hydroxy-Eicosa-8E,10E,14Z-Trienoyl Coenzyme A | peroxisome | 6.2.1.3 | (SLC27A2) or (ACSL1) or (ACSL3) or (ACSL4) or (ACSL6) or (ACSL5) | -
RE3341X: Acyl Coenzyme A Oxidase | Oxygen + 5-Oxo-12(S)-Hydroxy-Eicosa-8E,10E,14Z-Trienoyl Coenzyme A → Hydrogen Peroxide + 5-Oxo-12(S)-Hydroxy-Eicosa-2E,8E,10E,14Z-Tetraenoyl Coenzyme A | peroxisome | 1.3.3.6 | (ACAA1) or (ACOX1) or (ACOX2) or (ACOX3) | -
RE3344X: Enoyl Coenzyme A Hydratase | H2O + 5-Oxo-12(S)-Hydroxy-Eicosa-2E,8E,10E,14Z-Tetraenoyl Coenzyme A ⇌ 3(S),12(S)-Dihydroxy-5-Oxo-Eicosa-8E,10E,14Z-Trienoyl Coenzyme A | peroxisome | 4.2.1.17 | EHHADH | -
RE3340X: 3-Hydroxyacyl Coenzyme A Dehydrogenase | NAD+ + 3(S),12(S)-Dihydroxy-5-Oxo-Eicosa-8E,10E,14Z-Trienoyl Coenzyme A ⇌ H+ + NADH + 3,5-Dioxo-12(S)-Hydroxy-Eicosa-8E,10E,14Z-Trienoyl Coenzyme A | peroxisome | 1.1.1.35 | (EHHADH) or (HSD17B4) | -
RE3308C: Unspecific Monooxygenase | H+ + NADPH + 5-Oxo-6E-12-Epi-Leukotriene B4 ⇌ NADP+ + 6,7-Dihydro-5-Oxo-12-Epi-Leukotriene B | cytosol | 1.14.14.1 | - | -
RE3345C: Long-Chain-Fatty-Acid- Coenzyme A Ligase | ATP + CoA + 6,7-Dihydro-5-Oxo-12-Epi-Leukotriene B ⇌ AMP + Diphosphate + 5-Oxo-12(S)-Hydroxy-Eicosa-8E,10E,14Z-Trienoyl Coenzyme A | cytosol | 6.2.1.3 | ACSL6 | -
RE3308R: Unspecific Monooxygenase | H+ + NADPH + 5-Oxo-6E-12-Epi-Leukotriene B4 ⇌ NADP+ + 6,7-Dihydro-5-Oxo-12-Epi-Leukotriene B | endoplasmic reticulum | 1.14.14.1 | (CYP4F8) or (CYP1A1) or (CYP1A2) or (CYP1B1) or (CYP2A6) or (CYP2A7) or (CYP3A7) or (CYP2A13) or (CYP2B6) or (CYP2C8) or (CYP2C9) or (CYP2C18) or (CYP2D6) or (CYP2E1) or (CYP2F1) or (CYP2J2) or (CYP3A4) or (CYP3A5) or (CYP4B1) or (CYP19A1) or (CYP4Z1) or (CYP4X1) or (CYP2S1) or (CYP4F11) or (CYP3A43) or (CYP4F12) | -
RE3335R: Long-Chain-Fatty-Acid- Coenzyme A Ligase | ATP + CoA + 6,7-Dihydro-5-Oxo-12-Epi-Leukotriene B ⇌ AMP + Diphosphate + 5-Oxo-12(R)-Hydroxy-Eicosa-8E,10E,14Z-Trienoyl Coenzyme A | endoplasmic reticulum | 6.2.1.3 | (SLC27A2) or (ACSL1) or (ACSL3) or (ACSL4) or (ACSL6) or (ACSL5) | -
RE3345R: Long-Chain-Fatty-Acid- Coenzyme A Ligase | ATP + CoA + 6,7-Dihydro-5-Oxo-12-Epi-Leukotriene B ⇌ AMP + Diphosphate + 5-Oxo-12(S)-Hydroxy-Eicosa-8E,10E,14Z-Trienoyl Coenzyme A | endoplasmic reticulum | 6.2.1.3 | (SLC27A2) or (ACSL1) or (ACSL3) or (ACSL4) or (ACSL6) or (ACSL5) | -
RE3310C: Unspecific Monooxygenase | NADP+ + 6,7-Dihydro-Leukotriene B4 ⇌ H+ + NADPH + 6,7-Dihydro-5-Oxo-Leukotriene B4 | cytosol | 1.14.14.1 | - | -
RE3335C: Long-Chain-Fatty-Acid- Coenzyme A Ligase | ATP + CoA + 6,7-Dihydro-5-Oxo-Leukotriene B4 ⇌ AMP + Diphosphate + 5-Oxo-12(R)-Hydroxy-Eicosa-8E,10E,14Z-Trienoyl Coenzyme A | cytosol | 6.2.1.3 | ACSL6 | -
RE3310R: Unspecific Monooxygenase | NADP+ + 6,7-Dihydro-Leukotriene B4 ⇌ H+ + NADPH + 6,7-Dihydro-5-Oxo-Leukotriene B4 | endoplasmic reticulum | 1.14.14.1 | (CYP4F8) or (CYP1A1) or (CYP1A2) or (CYP1B1) or (CYP2A6) or (CYP2A7) or (CYP3A7) or (CYP2A13) or (CYP2B6) or (CYP2C8) or (CYP2C9) or (CYP2C18) or (CYP2D6) or (CYP2E1) or (CYP2F1) or (CYP2J2) or (CYP3A4) or (CYP3A5) or (CYP4B1) or (CYP19A1) or (CYP4Z1) or (CYP4X1) or (CYP2S1) or (CYP4F11) or (CYP3A43) or (CYP4F12) | -
RE3338C: 3-Hydroxyacyl Coenzyme A Dehydrogenase | NAD+ + 3(S),12(R)-Dihydroxy-5-Oxo-Eicosa-8E,10E,14Z-Trienoyl Coenzyme A ⇌ H+ + NADH + 3,5-Dioxo-12(R)-Hydroxy-Eicosa-8E,10E,14Z-Trienoyl Coenzyme A | cytosol | 1.1.1.35 | HSD17B10 | -
RE3339C: Palmitoyl Coenzyme A Hydrolase | H2O + 3-Oxo-10(R)-Hydroxy-Octadeca-6E,8E,12Z-Trienoyl Coenzyme A ⇌ H+ + CoA + 3-Oxo-10(R)-Hydroxy-Octadeca-6E,8E,12Z-Trienoate | cytosol | 3.1.2.2 | (BAAT) or (ACOT1) or (ACOT6) | -
RE3340C: 3-Hydroxyacyl Coenzyme A Dehydrogenase | NAD+ + 3(S),12(S)-Dihydroxy-5-Oxo-Eicosa-8E,10E,14Z-Trienoyl Coenzyme A ⇌ H+ + NADH + 3,5-Dioxo-12(S)-Hydroxy-Eicosa-8E,10E,14Z-Trienoyl Coenzyme A | cytosol | 1.1.1.35 | HSD17B10 | -
RE3343C: Palmitoyl Coenzyme A Hydrolase | H2O + 3-Oxo-10(S)-Hydroxy-Octadeca-6E,8E,12Z-Trienoyl Coenzyme A ⇌ H+ + CoA + 3-Oxo-10(S)-Hydroxy-Octadeca-6E,8E,12Z-Trienoate | cytosol | 3.1.2.2 | (BAAT) or (ACOT1) or (ACOT6) | -
RE3421M: RE3421 | Prostaglandin J2 ⇌ Delta12-Prostaglandin J2 | mitochondrion | 1.5.1.29 | - | -
RE3534M: Glutathione Transferase | Reduced Glutathione + Delta12-Prostaglandin J2 ⇌ S-(9-Deoxy-Delta9,12-Prostaglandin D2)-Glutathione | mitochondrion | 2.5.1.18 | (GSTZ1) or (GSTK1) or (MGST1) | -
RE3434R: Leukotriene-B4 20-Monooxygenase | Oxygen + H+ + NADPH + 10,11-Dihydro-12-Epi-Leukotriene B4 → H2O + NADP+ + 20-Oh-10,11-Dihydro-Leukotriene B4 | endoplasmic reticulum | 1.14.13.30 | (CYP4F22) or (CYP4F3) or (CYP4F2) | -
RE3436R: Leukotriene-B4 20-Monooxygenase | Oxygen + H+ + NADPH + 20-Oh-10,11-Dihydro-Leukotriene B4 → H2O + NADP+ + 10,11-Dihydro-20-Dihydroxy-Leukotriene B4 | endoplasmic reticulum | 1.14.13.30 | (CYP4F22) or (CYP4F3) or (CYP4F2) | -
RE3435R: Leukotriene-B4 20-Monooxygenase | Oxygen + H+ + NADPH + 10,11-Dihydro-20-Dihydroxy-Leukotriene B4 → H2O + NADP+ + 10,11-Dihydro-20-Trihydroxy-Leukotriene B4 | endoplasmic reticulum | 1.14.13.30 | (CYP4F22) or (CYP4F3) or (CYP4F2) | -
RE3444C: Palmitoyl Coenzyme A Hydrolase | H2O + 3(S),10(R)-Oh-Octadeca-6-Trans-4,12-Cis-Trienoyl Coenzyme A ⇌ H+ + CoA + 3(S),10(R)-Oh-Octadeca-6-Trans-4,12-Cis-Trienoate | cytosol | 3.1.2.2 | (BAAT) or (ACOT1) or (ACOT6) | -
RE3446R: Long-Chain-Fatty-Acid- Coenzyme A Ligase | ATP + CoA + 10,11-Dihydro-12-Epi-Leukotriene B4 ⇌ AMP + Diphosphate + 10,11-Dihydro-Ltb4 Coenzyme A | endoplasmic reticulum | 6.2.1.3 | (SLC27A2) or (ACSL1) or (ACSL3) or (ACSL4) or (ACSL6) or (ACSL5) | -
RE3448C: 3-Hydroxyacyl Coenzyme A Dehydrogenase | NAD+ + 3(S),5(S),12(R)-Trihydroxy-Eicosa-8-Trans-6,14-Cis-Trienoyl Coenzyme A ⇌ H+ + NADH + 3-Oxo-5(S),12(R)-Dihydroxy-Eicosa-8-Trans-6,14-Cis-Trienoyl Coenzyme A | cytosol | 1.1.1.35 | HSD17B10 | -
RE3485C: Arachidonate 5-Lipoxygenase | Oxygen + Timnodonic Acid C20:5, N-3 → 5-Hydroperoxy-Epa | cytosol | 1.13.11.34 | - | -
RE3486C: RE3486 | 5-Hydroperoxy-Epa ⇌ H2O + Leukotriene A5 | cytosol | 1.14.13.30 | - | -
RE3491C: Leukotriene-A4 Hydrolase | H2O + Leukotriene A5 ⇌ Leukotriene B5 | cytosol | 3.3.2.6 | - | -
RE3506C: Leukotriene-B4 20-Monooxygenase | Oxygen + H+ + NADPH + Leukotriene B5 → H2O + NADP+ + 20-Hydroxy-Leukotriene B5 | cytosol | 1.14.13.30 | - | -
RE3492C: RE3492 | H2O + Leukotriene A5 ⇌ 5,12-Dihydroxy-6E-Ltb5 | cytosol | 1.3.3.6 | - | -
RE3495C: Leukotriene-C4 Synthase | Reduced Glutathione + Leukotriene A5 ⇌ Leukotriene C5 | cytosol | 4.4.1.20 | - | -
RE3494C: Gamma-Glutamyltransferase | H2O + Leukotriene C5 ⇌ L-Glutamate + Leukotriene D5 | cytosol | 2.3.2.2 | - | -
RE3493C: RE3493 | 2 H+ + 5-Hydroperoxy-Epa ⇌ H2O + (+-)-5-Hydroxy-6E,8Z,11Z,14Z,17Z-Eicosapentaenoic Acid | cytosol | 1.3.3.6 | - | -
RE3502C: Carbonyl Reductase (NADPH) | NADP+ + (+-)-5-Hydroxy-6E,8Z,11Z,14Z,17Z-Eicosapentaenoic Acid ⇌ H+ + NADPH + 5-Oxo-EPE | cytosol | 1.1.1.184 | (CBR1) or (CBR3) | -
RE3485N: Arachidonate 5-Lipoxygenase | Oxygen + Timnodonic Acid C20:5, N-3 → 5-Hydroperoxy-Epa | nucleus | 1.13.11.34 | ALOX5 | -
RE3488C: Prostaglandin-Endoperoxide Synthase | Oxygen + Timnodonic Acid C20:5, N-3 → 15(S)-Hydroperoxy-Epe | cytosol | 1.14.99.1 | - | -
RE3488N: Prostaglandin-Endoperoxide Synthase | Oxygen + Timnodonic Acid C20:5, N-3 → 15(S)-Hydroperoxy-Epe | nucleus | 1.14.99.1 | (PTGS1) or (PTGS2) | -
RE3488R: Prostaglandin-Endoperoxide Synthase | Oxygen + Timnodonic Acid C20:5, N-3 → 15(S)-Hydroperoxy-Epe | endoplasmic reticulum | 1.14.99.1 | (PTGS1) or (PTGS2) | -
RE3488X: Prostaglandin-Endoperoxide Synthase | Oxygen + Timnodonic Acid C20:5, N-3 → 15(S)-Hydroperoxy-Epe | peroxisome | 1.14.99.1 | ACOX2 | -
RE3496C: Prostaglandin-E Synthase | Prostaglandin H3 ⇌ Prostaglandin-E3 | cytosol | 5.3.99.3 | - | -
RE3496N: Prostaglandin-E Synthase | Prostaglandin H3 ⇌ Prostaglandin-E3 | nucleus | 5.3.99.3 | PTGES3 | -
RE3498N: Arachidonate 5-Lipoxygenase | Oxygen + 15R-Hydroxy-5Z,8Z,11Z,13E,17Z-Eicosapentaenoic Acid → H2O + 5(S),6(S)-Epoxy-15(R)-HEPE | nucleus | 1.13.11.34 | ALOX5 | -
RE3498R: Arachidonate 5-Lipoxygenase | Oxygen + 15R-Hydroxy-5Z,8Z,11Z,13E,17Z-Eicosapentaenoic Acid → H2O + 5(S),6(S)-Epoxy-15(R)-HEPE | endoplasmic reticulum | 1.13.11.34 | - | -
RE3500R: Microsomal Epoxide Hydrolase | H2O + 5(S),6(S)-Epoxy-15(R)-HEPE ⇌ 15-Epi-Lipoxin B5 | endoplasmic reticulum | 3.3.2.9 | EPHX1 | -
RE3501R: Microsomal Epoxide Hydrolase | H2O + 5(S),6(S)-Epoxy-15(R)-HEPE ⇌ 15-Epi-Lipoxin A5 | endoplasmic reticulum | 3.3.2.9 | EPHX1 | -
RE3500C: Microsomal Epoxide Hydrolase | H2O + 5(S),6(S)-Epoxy-15(R)-HEPE ⇌ 15-Epi-Lipoxin B5 | cytosol | 3.3.2.9 | EPHX2 | -
RE3500X: Microsomal Epoxide Hydrolase | H2O + 5(S),6(S)-Epoxy-15(R)-HEPE ⇌ 15-Epi-Lipoxin B5 | peroxisome | 3.3.2.9 | EPHX2 | -
RE3501C: Microsomal Epoxide Hydrolase | H2O + 5(S),6(S)-Epoxy-15(R)-HEPE ⇌ 15-Epi-Lipoxin A5 | cytosol | 3.3.2.9 | EPHX2 | -
RE3501X: Microsomal Epoxide Hydrolase | H2O + 5(S),6(S)-Epoxy-15(R)-HEPE ⇌ 15-Epi-Lipoxin A5 | peroxisome | 3.3.2.9 | EPHX2 | -
RE3502X: Carbonyl Reductase (NADPH) | NADP+ + (+-)-5-Hydroxy-6E,8Z,11Z,14Z,17Z-Eicosapentaenoic Acid ⇌ H+ + NADPH + 5-Oxo-EPE | peroxisome | 1.1.1.184 | DHRS4 | -
RE3503C: Arachidonate 5-Lipoxygenase | Oxygen + 18R-Hydroxy-5Z,8Z,11Z,14Z,16E-Eicosapentaenoic Acid → H2O + 5,6-Epoxy,18R-HEPE | cytosol | 1.13.11.34 | - | -
RE3499C: RE3499 | H2O + 5,6-Epoxy,18R-HEPE ⇌ 5,12,18R-TriHEPE | cytosol | 1.1.1.35 | - | -
RE3503N: Arachidonate 5-Lipoxygenase | Oxygen + 18R-Hydroxy-5Z,8Z,11Z,14Z,16E-Eicosapentaenoic Acid → H2O + 5,6-Epoxy,18R-HEPE | nucleus | 1.13.11.34 | ALOX5 | -
RE3506R: Leukotriene-B4 20-Monooxygenase | Oxygen + H+ + NADPH + Leukotriene B5 → H2O + NADP+ + 20-Hydroxy-Leukotriene B5 | endoplasmic reticulum | 1.14.13.30 | (CYP4F22) or (CYP4F3) or (CYP4F2) | -
RE3532C: Glutathione Transferase | Reduced Glutathione + 9-Deoxy-Delta12-Prostaglandin D2 ⇌ S-(9-Deoxy-Delta12-Prostaglandin D2)-Glutathione | cytosol | 2.5.1.18 | - | -
RE3537C: Prostaglandin-F Synthase | H+ + NADPH + S-(9-Deoxy-Delta12-Prostaglandin D2)-Glutathione ⇌ NADP+ + S-(11-Hydroxy-9-Deoxy-Delta12-Prostaglandin D2)-Glutathione | cytosol | 1.1.1.188 | - | -
RE3532M: Glutathione Transferase | Reduced Glutathione + 9-Deoxy-Delta12-Prostaglandin D2 ⇌ S-(9-Deoxy-Delta12-Prostaglandin D2)-Glutathione | mitochondrion | 2.5.1.18 | (GSTZ1) or (GSTK1) or (MGST1) | -
RE3533M: Glutathione Transferase | Reduced Glutathione + Prostaglandin J2 ⇌ S-(Prostaglandin J2)-Glutathione | mitochondrion | 2.5.1.18 | (GSTZ1) or (GSTK1) or (MGST1) | -
RE3550X: Leukotriene-E4 20-Monooxygenase | H+ + Oxygen + NADPH + Leukotriene E4 → H2O + NADP+ + 20-Hydroxy-Leukotriene E4 | peroxisome | 1.14.13.34 | - | -
RE3551X: Alcohol Dehydrogenase | NAD+ + 20-Hydroxy-Leukotriene E4 ⇌ H+ + NADH + 20-Oxo-Leukotriene E4 | peroxisome | 1.1.1.1 | - | -
RE3552X: Aldehyde Dehydrogenase (NAD+) | NAD+ + H2O + 20-Oxo-Leukotriene E4 ⇌ 2 H+ + NADH + 20-Cooh-Leukotriene E4 | peroxisome | 1.2.1.3 | - | -
RE3577X: Long-Chain-Fatty-Acid- Coenzyme A Ligase | CoA + ATP + 20-Cooh-Leukotriene E4 ⇌ AMP + Diphosphate + Coenzyme A-20-Cooh-Lte4 | peroxisome | 6.2.1.3 | (SLC27A2) or (ACSL1) or (ACSL3) or (ACSL4) or (ACSL6) or (ACSL5) | -
RE3576X: Acyl Coenzyme A Oxidase | Oxygen + Coenzyme A-20-Cooh-Lte4 → Hydrogen Peroxide + 18E-20-Oxo-20 Coenzyme A-Lte4 | peroxisome | 1.3.3.6 | (ACAA1) or (ACOX1) or (ACOX2) or (ACOX3) | -
RE3578X: Enoyl Coenzyme A Hydratase | H2O + 18E-20-Oxo-20 Coenzyme A-Lte4 ⇌ 18(R)-Hydroxy-20-Oxo-20 Coenzyme A-Lte4 | peroxisome | 4.2.1.17 | EHHADH | -
RE3572X: 3-Hydroxyacyl Coenzyme A Dehydrogenase | H+ + NADH + Coenzyme A-20-Cooh-18-Oxo-Lte4 ⇌ NAD+ + 18(R)-Hydroxy-20-Oxo-20 Coenzyme A-Lte4 | peroxisome | 1.1.1.35 | (EHHADH) or (HSD17B4) | -
RE3554C: Glutathione Transferase | Reduced Glutathione + Prostaglandin-A2 ⇌ S-(Prostaglandin A2)-Glutathione | cytosol | 2.5.1.18 | - | -
RE3554R: Glutathione Transferase | Reduced Glutathione + Prostaglandin-A2 ⇌ S-(Prostaglandin A2)-Glutathione | endoplasmic reticulum | 2.5.1.18 | (MGST1) or (MGST2) or (MGST3) | -
RE3557M: Glutathione Transferase | Reduced Glutathione + Prostaglandin-A1 ⇌ S-(Prostaglandin A1)-Glutathione | mitochondrion | 2.5.1.18 | (GSTZ1) or (GSTK1) or (MGST1) | -
RE3557R: Glutathione Transferase | Reduced Glutathione + Prostaglandin-A1 ⇌ S-(Prostaglandin A1)-Glutathione | endoplasmic reticulum | 2.5.1.18 | (MGST1) or (MGST2) or (MGST3) | -
RE3560C: Palmitoyl Coenzyme A Hydrolase | H2O + 18 Coenzyme A-18-Oxo-Dinorleukotriene B4 ⇌ H+ + CoA + Omega-Carboxy-Trinor-Leukotriene B4 | cytosol | 3.1.2.2 | (BAAT) or (ACOT1) or (ACOT6) | -
RE3562X: Long-Chain-Fatty-Acid- Coenzyme A Ligase | CoA + ATP + W-Carboxy Leukotriene B4 ⇌ AMP + Diphosphate + 20 Coenzyme A-20-Oxo-Leukotriene B4 | peroxisome | 6.2.1.3 | (SLC27A2) or (ACSL1) or (ACSL3) or (ACSL4) or (ACSL6) or (ACSL5) | -
RE3561X: Acyl Coenzyme A Oxidase | Oxygen + 20 Coenzyme A-20-Oxo-Leukotriene B4 → Hydrogen Peroxide + 18E-20-Oxo-20 Coenzyme A-Ltb4 | peroxisome | 1.3.3.6 | (ACAA1) or (ACOX1) or (ACOX2) or (ACOX3) | -
RE3563X: Enoyl Coenzyme A Hydratase | H2O + 18E-20-Oxo-20 Coenzyme A-Ltb4 ⇌ 20 Coenzyme A-20-Oxo-18R-Hydroxyleucotriene B4 | peroxisome | 4.2.1.17 | EHHADH | -
RE3564X: 3-Hydroxyacyl Coenzyme A Dehydrogenase | NAD+ + 20 Coenzyme A-20-Oxo-18R-Hydroxyleucotriene B4 ⇌ H+ + NADH + 18,20-Dioxo-20 Coenzyme A-Leukotriene B4 | peroxisome | 1.1.1.35 | (EHHADH) or (HSD17B4) | -
RE3564C: 3-Hydroxyacyl Coenzyme A Dehydrogenase | NAD+ + 20 Coenzyme A-20-Oxo-18R-Hydroxyleucotriene B4 ⇌ H+ + NADH + 18,20-Dioxo-20 Coenzyme A-Leukotriene B4 | cytosol | 1.1.1.35 | HSD17B10 | -
RE3566C: RE3566 | Prostaglandin-A2 ⇌ Prostaglandin-C2 | cytosol | 1.13.11.31 | - | -
RE3571C: Prostaglandin-Endoperoxide Synthase | 2 Oxygen + (8Z,11Z,14Z)-Eicosatrienoic Acid → Prostaglandin G1 | cytosol | 1.14.99.1 | - | -
RE3571R: Prostaglandin-Endoperoxide Synthase | 2 Oxygen + (8Z,11Z,14Z)-Eicosatrienoic Acid → Prostaglandin G1 | endoplasmic reticulum | 1.14.99.1 | (PTGS1) or (PTGS2) | -
HMR_1393: Prostaglandin-Endoperoxide Synthase | 2 H+ + Prostaglandin G1 ⇌ H2O + Prostaglandin H1 | endoplasmic reticulum | 1.14.99.1 | (PTGS1) or (PTGS2) | -
RE3586X: Palmitoyl Coenzyme A Hydrolase | H2O + 13E-Tetranor-16-Oxo-16 Coenzyme A-Lte4 ⇌ H+ + CoA + 13E-Tetranor-16-Carboxy-Lte4 | peroxisome | 3.1.2.2 | (ACOT8) or (ACOT4) or (BAAT) | -
RE3587N: Prostaglandin-E Synthase | Prostaglandin H1 ⇌ Prostaglandin E1 | nucleus | 5.3.99.3 | PTGES3 | -
RE3596M: Carbonyl Reductase (NADPH) | H+ + NADPH + 12-Oxo-20-Carboxy-Leukotriene B4 ⇌ NADP+ + 12-Oxo-10,11-Dihydro-20-Cooh-Ltb4 | mitochondrion | 1.1.1.184 | DHRS4 | -
RE3596X: Carbonyl Reductase (NADPH) | H+ + NADPH + 12-Oxo-20-Carboxy-Leukotriene B4 ⇌ NADP+ + 12-Oxo-10,11-Dihydro-20-Cooh-Ltb4 | peroxisome | 1.1.1.184 | DHRS4 | -
RE3597X: Carbonyl Reductase (NADPH) | H+ + NADPH + W-Carboxy Leukotriene B4 ⇌ NADP+ + 20-COOH-10,11-Dihydro-Leukotriene B4 | peroxisome | 1.1.1.184 | DHRS4 | -
TXB2c: Formation of Thromboxane B2 | H2O + Thromboxane A2 ⇌ Thromboxane B2 | cytosol | - | - | -
RE3477C1: NAD Dependent 11-Hydroxythromboxane B2 Dehydrogenase | NAD+ + Thromboxane B2 → H+ + NADH + 11-Dehydrothromboxane B2 | cytosol | - | - | -
HMR_1317: HMR 1317 | H+ + NADH + 11-Dehydrothromboxane B2 ⇌ NAD+ + 9S,11,15S-Trihydroxy-Thromboxa-5Z,13E-Dien-1-Oic Acid | cytosol | 5.3.99.5 | - | -
HMR_1305: Prostaglandin-Endoperoxide Synthase | 2 Oxygen + Arachidonate → Prostaglandin-G2 | endoplasmic reticulum | 1.14.99.1 | (PTGS1) or (PTGS2) | -
HMR_1307: Prostaglandin-Endoperoxide Synthase | 2 H+ + Prostaglandin-G2 → H2O + Prostaglandin H2 | endoplasmic reticulum | 1.14.99.1 | (PTGS1) or (PTGS2) | -
HMR_1319 | H+ + NADH + 6-Keto-Prostaglandin E1 ⇌ NAD+ + 6-Oxo-Prostaglandin F1Alpha | cytosol | - | - | -
HMR_1318: HMR 1318 | 6-Oxo-Prostaglandin F1Alpha ⇌ H2O + Prostaglandin I2 | cytosol | - | - | -
HMR_1320 | Hydrogen Peroxide + H+ + NADH + 6-Oxo-Prostaglandin F1Alpha ⇌ H2O + Oxygen + NAD+ + Prostaglandin-F1Alpha | cytosol | - | - | -
HMR_1337 | 11,15-Dioxo-9S-Hydroxy-5Z-Prostenoic Acid ⇌ 2 H+ + 9S-Hydroxy-11,15-Dioxo-5Z,13E-Prostadienoic Acid | cytosol | 1.1.1.188 | - | -
HMR_1344: 15-Hydroxyprostaglandin Dehydrogenase (NAD+) | H+ + NADPH + 15-Oxo-Prostaglandin E2-Glyceryl Ester ⇌ NADP+ + Prostaglandin Pge2 Glyceryl Ester | cytosol | 1.1.1.141 | HPGD | -
RE2070C: RE2070 | Prostaglandin Pge2 Glyceryl Ester ⇌ H2O + Prostaglandin Pgb2 Glyceryl Ester | cytosol | - | - | -
HMR_1374 | H2O + 11-Oxo-5Z,9,12E,14E-Prostatetraenoic Acid ⇌ Delta12-Prostaglandin J2 | cytosol | - | - | -
RE3423C: RE3423 | Delta12-Prostaglandin J2 ⇌ H2O + 15-Deoxy-Prostaglandin J2 | cytosol | 1.4.3.6 | - | -
RE2080C: RE2080 | Prostaglandin J2 ⇌ H2O + 15-Deoxy-Prostaglandin J2 | cytosol | - | - | -
RE3534C: Glutathione Transferase | Reduced Glutathione + Delta12-Prostaglandin J2 ⇌ S-(9-Deoxy-Delta9,12-Prostaglandin D2)-Glutathione | cytosol | 2.5.1.18 | - | -
RE3536C: Prostaglandin-F Synthase | H+ + NADPH + S-(9-Deoxy-Delta9,12-Prostaglandin D2)-Glutathione ⇌ NADP+ + S-(11-Oh-9-Deoxy-Delta9,12-Prostaglandin D2)-Glutathione | cytosol | 1.1.1.188 | - | -
HMR_1373: HMR 1373 | Delta12-Prostaglandin J2 ⇌ Prostaglandin J2 | cytosol | - | - | -
RE3533C: Glutathione Transferase | Reduced Glutathione + Prostaglandin J2 ⇌ S-(Prostaglandin J2)-Glutathione | cytosol | 2.5.1.18 | - | -
HMR_1388: Arachidonate 15-Lipoxygenase | Oxygen + Dihomo-Gamma-Linolenate → 15-Hydroperoxyeicosa-8Z,11Z,13E-Trienoate | cytosol | 1.13.11.33 | (ALOX15) or (ALOX15B) | -
RE3570C: RE3570 | 2 H+ + 15-Hydroperoxyeicosa-8Z,11Z,13E-Trienoate ⇌ H2O + 15-Hydroxy-(8Z,11Z,13E)-Eicosatrienoate | cytosol | 1.13.11.31 | - | -
HMR_1390: Prostaglandin-Endoperoxide Synthase | 2 Oxygen + Dihomo-Gamma-Linolenate → Prostaglandin G1 | cytosol | 1.14.99.1 | (PTGS1) or (PTGS2) | -
HMR_1391: Prostaglandin-Endoperoxide Synthase | 2 Oxygen + Dihomo-Gamma-Linolenate → Prostaglandin G1 | endoplasmic reticulum | 1.14.99.1 | (PTGS1) or (PTGS2) | -